One subsystem of KBase model GCF_000009925.1, a genome-scale metabolic model of Bacteroides fragilis YCH46: 18 reactions and 11 genes.
The model file names no subsystems; reactions are grouped by the subsystem or pathway that their identifiers have in BiGG, VMH, KEGG or MetaCyc, so a group may be only a fragment of its pathway.

reaction | equation | compartment | EC | gene rule | PMID
phosphoenolpyruvate:D-arabinose-5-phosphate C-(1-carboxyvinyl)transferase (phosphate-hydrolysing, 2-carboxy-2-oxoethyl-forming) | H2O + Phosphoenolpyruvate + D-Arabinose5-phosphate -> Phosphate + 3-Deoxy-D-manno-octulosonate8-phosphate | cytosol | 2.5.1.55, 4.1.2.16 | BF1019 | -
3-Deoxy-D-manno-octulosonate-8-phosphate 8-phosphohydrolase | H2O + 3-Deoxy-D-manno-octulosonate8-phosphate -> Phosphate + KDO | cytosol | 3.1.3.45 | BF3282 | -
CTP:3-deoxy-D-manno-octulosonate cytidylyltransferase | CTP + KDO -> PPi + H+ + CMP-KDO | cytosol | 2.7.7.38 | BF2223 | -
CMP-3-deoxy-D-manno-oct-2-ulosonate:lipid IVA 3-deoxy-D-manno-oct-2-ulosonate transferase | CMP-KDO + Lipid IV(A) -> CMP + H+ + KDO-lipid IV(A) | cytosol | 2.4.99.12 | - | -
CMP-3-deoxy-D-manno-oct-2-ulosonate:(KDO)-lipid IVA 3-deoxy-D-manno-oct-2-ulosonate transferase | CMP-KDO + KDO-lipid IV(A) -> CMP + H+ + kdo2-lipid iva | cytosol | 2.4.99.13 | - | -
Endotoxin Synthesis (lauroyl transferase) | kdo2-lipid iva + Dodecanoyl-ACP -> Lauroyl-KDO2-lipid IV(A) + ACP | cytosol | 2.3.1.-, 2.3.1.241 | BF3855 | -
Endotoxin Synthesis (myristoyl transferase) | Lauroyl-KDO2-lipid IV(A) + Myristoyl-ACP -> kdo2-lipid a + ACP | cytosol | 2.3.1.- | - | -
(R)-3-Hydroxytetradecanoly-[acyl-carrier-protein]:UDP-N-acetyl-glucosamine 3-O-(3-hydroxytetradecanoyl)transferase | UDP-N-acetylglucosamine + H+ + HMA -> UDP-3-O-(beta-hydroxymyristoyl)-N-acetylglucosamine + ACP | cytosol | 2.3.1.129 | BF0188 and BF0905 | -
UDP-3-O-[(3R)-3-hydroxymyristoyl]-N-acetylglucosamine amidohydrolase | H2O + UDP-3-O-(beta-hydroxymyristoyl)-N-acetylglucosamine -> Acetate + UDP-3-O-(beta-hydroxymyristoyl)-D-glucosamine | cytosol | 3.5.1.108 | - | -
(3R)-3-hydroxymyristoyl-[acyl-carrier protein]:UDP-3-O-[(3R)-3-hydroxymyristoyl]-alpha-D-glucosamine N-acetyltransferase | UDP-3-O-(beta-hydroxymyristoyl)-D-glucosamine + HMA -> UDP-2,3-bis(3-hydroxytetradecanoyl)glucosamine + ACP | cytosol | 2.3.1.191 | BF0907 | -
UDP-2,3-bis(3-hydroxytetradecanoyl)glucosamine:2,3-bis-(3-hydroxytetradecanoyl)-alpha-D-glucosaminyl-1-phosphate 2,3-bis(3-hydroxytetradecanoyl)-glucosaminyltransferase | UDP-2,3-bis(3-hydroxytetradecanoyl)glucosamine + Lipid X <-> UDP + Lipid A disaccharide | cytosol | 2.4.1.182 | BF3442 and BF0771 | -
ATP:2,3,2',3'-tetrakis(3-hydroxytetradecanoyl)-D-glucosaminyl-beta-D-1,6-glucosaminyl-alpha-phosphate 4-O'-phosphotransferase | ATP + Lipid A disaccharide <-> ADP + H+ + Lipid IV(A) | cytosol | 2.7.1.130 | BF3452 | -
UDP-2,3-bis[(3R)-3-hydroxymyristoyl]-alpha-D-glucosamine 2,3-bis[(3R)-3-hydroxymyristoyl]-beta-D-glucosaminyl 1-phosphate phosphohydrolase | H2O + UDP-2,3-bis(3-hydroxytetradecanoyl)glucosamine -> 2 H+ + UMP + Lipid X | cytosol | 3.6.1.54 | BF0482 | -
D-glycero-beta-D-manno-heptose-7-phosphate aldose-ketose-isomerase | Sedoheptulose7-phosphate -> D-Glycero-D-manno-heptose7-phosphate | cytosol | 5.3.1.28 | - | -
ATP:D-glycero-beta-D-manno-heptose 7-phosphate 1-phosphotransferase | ATP + D-Glycero-D-manno-heptose7-phosphate -> ADP + H+ + D-Glycero-D-manno-heptose1-7-bisphosphate | cytosol | 2.7.1.167 | - | -
D-glycero-beta-D-manno-heptose 1,7-bisphosphate 7-phosphohydrolase | H2O + D-Glycero-D-manno-heptose1-7-bisphosphate -> Phosphate + D-Glycero-D-manno-heptose1-phosphate | cytosol | 3.1.3.82 | - | -
ATP:D-glycero-beta-D-manno-heptose 1-phosphate adenylyltransferase | ATP + D-Glycero-D-manno-heptose1-phosphate -> PPi + ADP-D-glycero-D-manno-heptose | cytosol | 2.7.7.70 | - | -
ADP-D-glycero-D-manno-heptose 6-epimerase | ADP-D-glycero-D-manno-heptose -> ADP-L-glycero-D-manno-heptose | cytosol | 5.1.3.20 | - | -

Subsystem: Lipopolysaccharide biosynthesis